Transport in Treponema pallidum subsp. pallidum SS14
Subsystem of 455434.6 (emmamglass/Bacterial_Pathogens_GENRE_Database), a genome-scale metabolic model of Treponema pallidum subsp. pallidum SS14. It holds 38 reactions.
The model file names no subsystems; reactions are grouped by the subsystem or pathway that their identifiers have in BiGG, VMH, KEGG or MetaCyc, so a group may be only a fragment of its pathway.

1. ATP-dependent permease AUS1 (rxn12863_c)
   Episterol [extracellular] <-> Episterol [cytosol]

2. Transport of dethiobiotin, mitochondrial (rxn13121_c)
   Dethiobiotin [extracellular] <-> Dethiobiotin [cytosol]

3. Light_rxn_1 (rxn31584_c)
   2 NADPH [cytosol] + O2 [cytosol] + 14 H+ [cytosol] -> 2 H2O [extracellular] + 12 H+ [extracellular] + 2 NADP [cytosol]

4. phosphatidylethanolamine mitochondrial transport, yeast-specific (rxn09725_c)
   Phosphatidylethanolamine [extracellular] <-> Phosphatidylethanolamine [cytosol]

5. Mitochondrial thiamine pyrophosphate carrier 1 (rxn13096_c)
   TPP [extracellular] <-> TPP [cytosol]

6. fatty acid peroxisomal transport (rxn09841_c)
   hexacosanoate [extracellular] <-> hexacosanoate [cytosol]

7. Dipeptide transport (met-ala) (rxn30281_c)
   L-met-L-ala [extracellular] <-> L-met-L-ala [cytosol]

8. 3-Methyl-2-oxopentanoate transport, diffusion, mitochondrial (rxn09798_c)
   3MOP [extracellular] <-> 3MOP [cytosol]

9. Sulfite Reductase (menaquinone) (rxn13745_c)
   Sulfite [extracellular] + 3 mql7 [extracellular] + H+ [extracellular] <-> 3 Menaquinone 7 [cytosol] + 3 H2O [cytosol] + H+ [cytosol] + H2S [cytosol]

10. Co(III) Reductase: S. oneidensis (rxn13678_c)
   2 Co3+ [extracellular] + mql7 [extracellular] <-> 2 H+ [cytosol] + 2 Co2+ [cytosol] + Menaquinone 7 [cytosol]

11. cobalt (Co+2) transport out via proton antiport (periplasm) (rxn08240_c)
   H+ [extracellular] + Co2+ [extracellular] <-> H+ [cytosol] + Co2+ [cytosol]

12. deoxyinosine transport via diffusion (extracellular to periplasm) (rxn08344_c)
   Deoxyinosine [extracellular] <-> Deoxyinosine [cytosol]

13. electrogenic potassium:proton antiport (rxn41398_c)
   K+ [extracellular] + 2 H+ [extracellular] <-> K+ [cytosol] + 2 H+ [cytosol]

14. calcium transport in/out via proton antiporter (rxn05514_c), EC 2.A.19.-.-
   Ca2+ [extracellular] + H+ [extracellular] <-> Ca2+ [cytosol] + H+ [cytosol]

15. manganese (Mn+2) transport out via proton antiport (periplasm) (rxn08946_c)
   Mn2+ [extracellular] + H+ [extracellular] <-> Mn2+ [cytosol] + H+ [cytosol]

16. Cotransport of L-histidine and H+ (rxn44825_c)
   2 L-Histidine [extracellular] + 2 H+ [extracellular] <-> 2 H+ [cytosol] + 2 L-Histidine [cytosol]

17. Intracellular_FADH2_transport (rxn31570_c)
   FADH2 [extracellular] <-> FADH2 [cytosol]

18. Chloride/Proton Antiport (rxn08233_c)
   2 Cl- [extracellular] + H+ [extracellular] <-> H+ [cytosol] + 2 Cl- [cytosol]

19. 3-methyl-2-oxobutanoate transport, diffusion, mitochondrial (rxn09799_c)
   3-Methyl-2-oxobutanoate [extracellular] <-> 3-Methyl-2-oxobutanoate [cytosol]

20. magnesium (Mg+2) transport in/out via proton antiport (periplasm) (rxn08921_c)
   2 H+ [extracellular] + Mg [extracellular] <-> 2 H+ [cytosol] + Mg [cytosol]

21. Trans-Rxnbwi-115637.Ce.Maizeexp.Trp_Trp (rxn05663_c), EC 2.A.3.1.-
   L-Tryptophan [extracellular] + H+ [extracellular] <-> L-Tryptophan [cytosol] + H+ [cytosol]

22. sodium independent glutamine/arginine exchange (rxn27379_c)
   L-Arginine [extracellular] + L-Glutamine [extracellular] <-> L-Arginine [cytosol] + L-Glutamine [cytosol]

23. Cotransport of L-glycine and H+ (rxn42058_c)
   2 Glycine [extracellular] + 2 H+ [extracellular] <-> 2 Glycine [cytosol] + 2 H+ [cytosol]

24. L-Valine Transport In Via Sodium Symport (rxn05242_c)
   L-Valine [extracellular] + Na+ [extracellular] <-> L-Valine [cytosol] + Na+ [cytosol]

25. Trans-Rxnbwi-115362.Ce.Maizeexp.Asn_Asn (rxn05220_c)
   L-Asparagine [extracellular] <-> L-Asparagine [cytosol]

26. aspartate-glutamate peroxisomal shuttle (rxn09865_c)
   L-Glutamate [extracellular] + L-Aspartate [extracellular] <-> L-Glutamate [cytosol] + L-Aspartate [cytosol]

27. - (rxn32502_c)
   L-Glutamate [extracellular] + L-Proline [extracellular] <-> L-Glutamate [cytosol] + L-Proline [cytosol]

28. - (rxn32942_c)
   Campesterol [extracellular] <-> Campesterol [cytosol]

29. Cotransport of L-leucine and H+ (rxn46214_c)
   2 H+ [extracellular] + 2 L-Leucine [extracellular] <-> 2 H+ [cytosol] + 2 L-Leucine [cytosol]

30. Cotransport of L-cysteine and H+ (rxn47074_c)
   2 H+ [extracellular] + 2 L-Cysteine [extracellular] <-> 2 H+ [cytosol] + 2 L-Cysteine [cytosol]

31. Cotransport of L-serine and H+ (rxn42988_c)
   2 L-Serine [extracellular] + 2 H+ [extracellular] <-> 2 L-Serine [cytosol] + 2 H+ [cytosol]

32. Trans-Rxnbwi-115637.Ce.Maizeexp.Tyr_Tyr (rxn05301_c), EC 2.A.3.1.-
   L-Tyrosine [extracellular] + H+ [extracellular] <-> H+ [cytosol] + L-Tyrosine [cytosol]

33. L-Isoleucine Transport In Via Sodium Symport (rxn05241_c)
   L-Isoleucine [extracellular] + Na+ [extracellular] <-> L-Isoleucine [cytosol] + Na+ [cytosol]

34. Cotransport of L-phenylalanine and H+ (rxn40745_c)
   2 L-Phenylalanine [extracellular] + 2 H+ [extracellular] <-> 2 L-Phenylalanine [cytosol] + 2 H+ [cytosol]

35. Cotransport of L-methionine and H+ (rxn47471_c)
   2 L-Methionine [extracellular] + 2 H+ [extracellular] <-> 2 L-Methionine [cytosol] + 2 H+ [cytosol]

36. Cotransport of L-alanine and H+ (rxn47859_c)
   2 L-Alanine [extracellular] + 2 H+ [extracellular] <-> 2 L-Alanine [cytosol] + 2 H+ [cytosol]

37. L-Lysine Transport Out Via Proton Antiport Reversible (rxn05305_c)
   L-Lysine [extracellular] + H+ [extracellular] <-> L-Lysine [cytosol] + H+ [cytosol]

38. L-threonine  via sodium symport (periplasm) (rxn09306_c)
   L-Threonine [extracellular] + Na+ [extracellular] <-> L-Threonine [cytosol] + Na+ [cytosol]